Reactions with no subsystem in Komagataella phaffii GS115 (part 127 of 129)
Subsystem of modelPP_Amylase (edkerk/pcSecYeastSpecies), a genome-scale metabolic model of Komagataella phaffii GS115. It holds 18092 reactions and 849 genes.

18008. r_PAS_chr3_0722_peptide_translation
   606 H2O + 303 ATP + 303 GTP + 5 L-Tyrosyl-tRNA(Tyr) + 4 L-Alanyl-tRNA(Ala) + 9 L-Arginyl-tRNA(Arg) + 5 L-Asparaginyl-tRNA(Asn) + 4 L-Cysteinyl-tRNA(Cys) + 7 L-Glutaminyl-tRNA(Gln) + 11 Glycyl-tRNA(Gly) + 4 L-Histidyl-tRNA(His) + 11 L-Isoleucyl-tRNA(Ile) + 13 L-Leucyl-tRNA(Leu) + 24 L-Lysine-tRNA (Lys) + 4 L-Methionyl-tRNA (Met) + 3 L-Phenylalanyl-tRNA(Phe) + 3 L-Prolyl-tRNA(Pro) + 7 L-Seryl-tRNA(Ser) + 12 L-Threonyl-tRNA(Thr) + 7 L-Valyl-tRNA(Val) + 11 L-Aspartyl-tRNA(Asp) + 7 L-Glutamyl-tRNA(Glu) -> 606 H+ + 606 Phosphate + 303 ADP + 303 GDP + 5 tRNA(Tyr) + 4 tRNA(Ala) + 9 tRNA(Arg) + 5 tRNA(Asn) + 4 tRNA(Cys) + 7 tRNA(Gln) + 11 tRNA(Gly) + 4 tRNA(His) + 11 tRNA(Ile) + 13 tRNA(Leu) + 24 tRNA(Lys) + 4 tRNA(Met) + 3 tRNA(Phe) + 3 tRNA(Pro) + 7 tRNA(Ser) + 12 tRNA(Thr) + 7 tRNA(Val) + 11 tRNA(Asp) + 7 tRNA (Glu) + PAS_chr3_0722_peptide  (cytoplasm)

18009. r_PAS_chr3_0738_peptide_translation
   3050 H2O + 1525 ATP + 1525 GTP + 7 L-Tyrosyl-tRNA(Tyr) + 43 L-Alanyl-tRNA(Ala) + 42 L-Arginyl-tRNA(Arg) + 31 L-Asparaginyl-tRNA(Asn) + L-Cysteinyl-tRNA(Cys) + 31 L-Glutaminyl-tRNA(Gln) + 46 Glycyl-tRNA(Gly) + 11 L-Histidyl-tRNA(His) + 59 L-Isoleucyl-tRNA(Ile) + 63 L-Leucyl-tRNA(Leu) + 79 L-Lysine-tRNA (Lys) + 16 L-Methionyl-tRNA (Met) + 23 L-Phenylalanyl-tRNA(Phe) + 31 L-Prolyl-tRNA(Pro) + 46 L-Seryl-tRNA(Ser) + 44 L-Threonyl-tRNA(Thr) + 3 L-Tryptophanyl-tRNA(Trp) + 51 L-Valyl-tRNA(Val) + 56 L-Aspartyl-tRNA(Asp) + 79 L-Glutamyl-tRNA(Glu) -> 3050 H+ + 3050 Phosphate + 1525 ADP + 1525 GDP + 7 tRNA(Tyr) + 43 tRNA(Ala) + 42 tRNA(Arg) + 31 tRNA(Asn) + tRNA(Cys) + 31 tRNA(Gln) + 46 tRNA(Gly) + 11 tRNA(His) + 59 tRNA(Ile) + 63 tRNA(Leu) + 79 tRNA(Lys) + 16 tRNA(Met) + 23 tRNA(Phe) + 31 tRNA(Pro) + 46 tRNA(Ser) + 44 tRNA(Thr) + 3 tRNA(Trp) + 51 tRNA(Val) + 56 tRNA(Asp) + 79 tRNA (Glu) + PAS_chr3_0738_peptide  (cytoplasm)

18010. r_PAS_chr3_0748_peptide_translation
   870 H2O + 435 ATP + 435 GTP + 11 L-Tyrosyl-tRNA(Tyr) + 21 L-Alanyl-tRNA(Ala) + 6 L-Arginyl-tRNA(Arg) + 11 L-Asparaginyl-tRNA(Asn) + 5 L-Cysteinyl-tRNA(Cys) + 6 L-Glutaminyl-tRNA(Gln) + 22 Glycyl-tRNA(Gly) + 5 L-Histidyl-tRNA(His) + 18 L-Isoleucyl-tRNA(Ile) + 12 L-Leucyl-tRNA(Leu) + 14 L-Lysine-tRNA (Lys) + 5 L-Methionyl-tRNA (Met) + 6 L-Phenylalanyl-tRNA(Phe) + 4 L-Prolyl-tRNA(Pro) + 15 L-Seryl-tRNA(Ser) + 16 L-Threonyl-tRNA(Thr) + 2 L-Tryptophanyl-tRNA(Trp) + 16 L-Valyl-tRNA(Val) + 12 L-Aspartyl-tRNA(Asp) + 10 L-Glutamyl-tRNA(Glu) -> 870 H+ + 870 Phosphate + 435 ADP + 435 GDP + 11 tRNA(Tyr) + 21 tRNA(Ala) + 6 tRNA(Arg) + 11 tRNA(Asn) + 5 tRNA(Cys) + 6 tRNA(Gln) + 22 tRNA(Gly) + 5 tRNA(His) + 18 tRNA(Ile) + 12 tRNA(Leu) + 14 tRNA(Lys) + 5 tRNA(Met) + 6 tRNA(Phe) + 4 tRNA(Pro) + 15 tRNA(Ser) + 16 tRNA(Thr) + 2 tRNA(Trp) + 16 tRNA(Val) + 12 tRNA(Asp) + 10 tRNA (Glu) + PAS_chr3_0748_peptide  (cytoplasm)

18011. r_PAS_chr3_0757_peptide_translation
   2254 H2O + 1127 ATP + 1127 GTP + 30 L-Tyrosyl-tRNA(Tyr) + 31 L-Alanyl-tRNA(Ala) + 17 L-Arginyl-tRNA(Arg) + 29 L-Asparaginyl-tRNA(Asn) + 5 L-Cysteinyl-tRNA(Cys) + 22 L-Glutaminyl-tRNA(Gln) + 16 Glycyl-tRNA(Gly) + 13 L-Histidyl-tRNA(His) + 32 L-Isoleucyl-tRNA(Ile) + 84 L-Leucyl-tRNA(Leu) + 49 L-Lysine-tRNA (Lys) + 9 L-Methionyl-tRNA (Met) + 31 L-Phenylalanyl-tRNA(Phe) + 22 L-Prolyl-tRNA(Pro) + 39 L-Seryl-tRNA(Ser) + 34 L-Threonyl-tRNA(Thr) + 7 L-Tryptophanyl-tRNA(Trp) + 19 L-Valyl-tRNA(Val) + 31 L-Aspartyl-tRNA(Asp) + 43 L-Glutamyl-tRNA(Glu) -> 2254 H+ + 2254 Phosphate + 1127 ADP + 1127 GDP + 30 tRNA(Tyr) + 31 tRNA(Ala) + 17 tRNA(Arg) + 29 tRNA(Asn) + 5 tRNA(Cys) + 22 tRNA(Gln) + 16 tRNA(Gly) + 13 tRNA(His) + 32 tRNA(Ile) + 84 tRNA(Leu) + 49 tRNA(Lys) + 9 tRNA(Met) + 31 tRNA(Phe) + 22 tRNA(Pro) + 39 tRNA(Ser) + 34 tRNA(Thr) + 7 tRNA(Trp) + 19 tRNA(Val) + 31 tRNA(Asp) + 43 tRNA (Glu) + PAS_chr3_0757_peptide  (cytoplasm)

18012. r_PAS_chr3_0762_peptide_translation
   890 H2O + 445 ATP + 445 GTP + 5 L-Tyrosyl-tRNA(Tyr) + 24 L-Alanyl-tRNA(Ala) + 17 L-Arginyl-tRNA(Arg) + 11 L-Asparaginyl-tRNA(Asn) + 2 L-Cysteinyl-tRNA(Cys) + 10 L-Glutaminyl-tRNA(Gln) + 9 Glycyl-tRNA(Gly) + 3 L-Histidyl-tRNA(His) + 18 L-Isoleucyl-tRNA(Ile) + 17 L-Leucyl-tRNA(Leu) + 16 L-Lysine-tRNA (Lys) + 4 L-Methionyl-tRNA (Met) + 5 L-Phenylalanyl-tRNA(Phe) + 6 L-Prolyl-tRNA(Pro) + 15 L-Seryl-tRNA(Ser) + 11 L-Threonyl-tRNA(Thr) + L-Tryptophanyl-tRNA(Trp) + 21 L-Valyl-tRNA(Val) + 10 L-Aspartyl-tRNA(Asp) + 17 L-Glutamyl-tRNA(Glu) -> 890 H+ + 890 Phosphate + 445 ADP + 445 GDP + 5 tRNA(Tyr) + 24 tRNA(Ala) + 17 tRNA(Arg) + 11 tRNA(Asn) + 2 tRNA(Cys) + 10 tRNA(Gln) + 9 tRNA(Gly) + 3 tRNA(His) + 18 tRNA(Ile) + 17 tRNA(Leu) + 16 tRNA(Lys) + 4 tRNA(Met) + 5 tRNA(Phe) + 6 tRNA(Pro) + 15 tRNA(Ser) + 11 tRNA(Thr) + tRNA(Trp) + 21 tRNA(Val) + 10 tRNA(Asp) + 17 tRNA (Glu) + PAS_chr3_0762_peptide  (cytoplasm)

18013. r_PAS_chr3_0776_peptide_translation
   8442 H2O + 4221 ATP + 4221 GTP + 89 L-Tyrosyl-tRNA(Tyr) + 88 L-Alanyl-tRNA(Ala) + 61 L-Arginyl-tRNA(Arg) + 125 L-Asparaginyl-tRNA(Asn) + 25 L-Cysteinyl-tRNA(Cys) + 74 L-Glutaminyl-tRNA(Gln) + 72 Glycyl-tRNA(Gly) + 53 L-Histidyl-tRNA(His) + 168 L-Isoleucyl-tRNA(Ile) + 263 L-Leucyl-tRNA(Leu) + 155 L-Lysine-tRNA (Lys) + 33 L-Methionyl-tRNA (Met) + 114 L-Phenylalanyl-tRNA(Phe) + 85 L-Prolyl-tRNA(Pro) + 205 L-Seryl-tRNA(Ser) + 106 L-Threonyl-tRNA(Thr) + 20 L-Tryptophanyl-tRNA(Trp) + 114 L-Valyl-tRNA(Val) + 123 L-Aspartyl-tRNA(Asp) + 137 L-Glutamyl-tRNA(Glu) -> 8442 H+ + 8442 Phosphate + 4221 ADP + 4221 GDP + 89 tRNA(Tyr) + 88 tRNA(Ala) + 61 tRNA(Arg) + 125 tRNA(Asn) + 25 tRNA(Cys) + 74 tRNA(Gln) + 72 tRNA(Gly) + 53 tRNA(His) + 168 tRNA(Ile) + 263 tRNA(Leu) + 155 tRNA(Lys) + 33 tRNA(Met) + 114 tRNA(Phe) + 85 tRNA(Pro) + 205 tRNA(Ser) + 106 tRNA(Thr) + 20 tRNA(Trp) + 114 tRNA(Val) + 123 tRNA(Asp) + 137 tRNA (Glu) + PAS_chr3_0776_peptide  (cytoplasm)

18014. r_PAS_chr3_0782_peptide_translation
   3178 H2O + 1589 ATP + 1589 GTP + 16 L-Tyrosyl-tRNA(Tyr) + 53 L-Alanyl-tRNA(Ala) + 32 L-Arginyl-tRNA(Arg) + 45 L-Asparaginyl-tRNA(Asn) + 11 L-Cysteinyl-tRNA(Cys) + 22 L-Glutaminyl-tRNA(Gln) + 56 Glycyl-tRNA(Gly) + 19 L-Histidyl-tRNA(His) + 54 L-Isoleucyl-tRNA(Ile) + 83 L-Leucyl-tRNA(Leu) + 50 L-Lysine-tRNA (Lys) + 7 L-Methionyl-tRNA (Met) + 35 L-Phenylalanyl-tRNA(Phe) + 19 L-Prolyl-tRNA(Pro) + 48 L-Seryl-tRNA(Ser) + 65 L-Threonyl-tRNA(Thr) + 16 L-Tryptophanyl-tRNA(Trp) + 61 L-Valyl-tRNA(Val) + 49 L-Aspartyl-tRNA(Asp) + 53 L-Glutamyl-tRNA(Glu) -> 3178 H+ + 3178 Phosphate + 1589 ADP + 1589 GDP + 16 tRNA(Tyr) + 53 tRNA(Ala) + 32 tRNA(Arg) + 45 tRNA(Asn) + 11 tRNA(Cys) + 22 tRNA(Gln) + 56 tRNA(Gly) + 19 tRNA(His) + 54 tRNA(Ile) + 83 tRNA(Leu) + 50 tRNA(Lys) + 7 tRNA(Met) + 35 tRNA(Phe) + 19 tRNA(Pro) + 48 tRNA(Ser) + 65 tRNA(Thr) + 16 tRNA(Trp) + 61 tRNA(Val) + 49 tRNA(Asp) + 53 tRNA (Glu) + PAS_chr3_0782_peptide  (cytoplasm)

18015. r_PAS_chr3_0785_peptide_translation
   750 H2O + 375 ATP + 375 GTP + 3 L-Tyrosyl-tRNA(Tyr) + 11 L-Alanyl-tRNA(Ala) + 13 L-Arginyl-tRNA(Arg) + 18 L-Asparaginyl-tRNA(Asn) + 13 L-Glutaminyl-tRNA(Gln) + 9 Glycyl-tRNA(Gly) + L-Histidyl-tRNA(His) + 10 L-Isoleucyl-tRNA(Ile) + 10 L-Leucyl-tRNA(Leu) + 23 L-Lysine-tRNA (Lys) + 6 L-Methionyl-tRNA (Met) + 4 L-Phenylalanyl-tRNA(Phe) + 2 L-Prolyl-tRNA(Pro) + 22 L-Seryl-tRNA(Ser) + 9 L-Threonyl-tRNA(Thr) + L-Tryptophanyl-tRNA(Trp) + 8 L-Valyl-tRNA(Val) + 14 L-Aspartyl-tRNA(Asp) + 10 L-Glutamyl-tRNA(Glu) -> 750 H+ + 750 Phosphate + 375 ADP + 375 GDP + 3 tRNA(Tyr) + 11 tRNA(Ala) + 13 tRNA(Arg) + 18 tRNA(Asn) + 13 tRNA(Gln) + 9 tRNA(Gly) + tRNA(His) + 10 tRNA(Ile) + 10 tRNA(Leu) + 23 tRNA(Lys) + 6 tRNA(Met) + 4 tRNA(Phe) + 2 tRNA(Pro) + 22 tRNA(Ser) + 9 tRNA(Thr) + tRNA(Trp) + 8 tRNA(Val) + 14 tRNA(Asp) + 10 tRNA (Glu) + PAS_chr3_0785_peptide  (cytoplasm)

18016. r_PAS_chr3_0818_peptide_translation
   2182 H2O + 1091 ATP + 1091 GTP + 11 L-Tyrosyl-tRNA(Tyr) + 29 L-Alanyl-tRNA(Ala) + 28 L-Arginyl-tRNA(Arg) + 21 L-Asparaginyl-tRNA(Asn) + 4 L-Cysteinyl-tRNA(Cys) + 22 L-Glutaminyl-tRNA(Gln) + 33 Glycyl-tRNA(Gly) + 12 L-Histidyl-tRNA(His) + 43 L-Isoleucyl-tRNA(Ile) + 49 L-Leucyl-tRNA(Leu) + 55 L-Lysine-tRNA (Lys) + 9 L-Methionyl-tRNA (Met) + 21 L-Phenylalanyl-tRNA(Phe) + 22 L-Prolyl-tRNA(Pro) + 41 L-Seryl-tRNA(Ser) + 31 L-Threonyl-tRNA(Thr) + 2 L-Tryptophanyl-tRNA(Trp) + 40 L-Valyl-tRNA(Val) + 29 L-Aspartyl-tRNA(Asp) + 43 L-Glutamyl-tRNA(Glu) -> 2182 H+ + 2182 Phosphate + 1091 ADP + 1091 GDP + 11 tRNA(Tyr) + 29 tRNA(Ala) + 28 tRNA(Arg) + 21 tRNA(Asn) + 4 tRNA(Cys) + 22 tRNA(Gln) + 33 tRNA(Gly) + 12 tRNA(His) + 43 tRNA(Ile) + 49 tRNA(Leu) + 55 tRNA(Lys) + 9 tRNA(Met) + 21 tRNA(Phe) + 22 tRNA(Pro) + 41 tRNA(Ser) + 31 tRNA(Thr) + 2 tRNA(Trp) + 40 tRNA(Val) + 29 tRNA(Asp) + 43 tRNA (Glu) + PAS_chr3_0818_peptide  (cytoplasm)

18017. r_PAS_chr3_0846_peptide_translation
   3982 H2O + 1991 ATP + 1991 GTP + 58 L-Tyrosyl-tRNA(Tyr) + 48 L-Alanyl-tRNA(Ala) + 57 L-Arginyl-tRNA(Arg) + 52 L-Asparaginyl-tRNA(Asn) + 5 L-Cysteinyl-tRNA(Cys) + 52 L-Glutaminyl-tRNA(Gln) + 75 Glycyl-tRNA(Gly) + 28 L-Histidyl-tRNA(His) + 56 L-Isoleucyl-tRNA(Ile) + 80 L-Leucyl-tRNA(Leu) + 71 L-Lysine-tRNA (Lys) + 22 L-Methionyl-tRNA (Met) + 34 L-Phenylalanyl-tRNA(Phe) + 54 L-Prolyl-tRNA(Pro) + 71 L-Seryl-tRNA(Ser) + 39 L-Threonyl-tRNA(Thr) + 12 L-Tryptophanyl-tRNA(Trp) + 46 L-Valyl-tRNA(Val) + 59 L-Aspartyl-tRNA(Asp) + 76 L-Glutamyl-tRNA(Glu) -> 3982 H+ + 3982 Phosphate + 1991 ADP + 1991 GDP + 58 tRNA(Tyr) + 48 tRNA(Ala) + 57 tRNA(Arg) + 52 tRNA(Asn) + 5 tRNA(Cys) + 52 tRNA(Gln) + 75 tRNA(Gly) + 28 tRNA(His) + 56 tRNA(Ile) + 80 tRNA(Leu) + 71 tRNA(Lys) + 22 tRNA(Met) + 34 tRNA(Phe) + 54 tRNA(Pro) + 71 tRNA(Ser) + 39 tRNA(Thr) + 12 tRNA(Trp) + 46 tRNA(Val) + 59 tRNA(Asp) + 76 tRNA (Glu) + PAS_chr3_0846_peptide  (cytoplasm)

18018. r_PAS_chr3_0898_peptide_translation
   3666 H2O + 1833 ATP + 1833 GTP + 29 L-Tyrosyl-tRNA(Tyr) + 54 L-Alanyl-tRNA(Ala) + 26 L-Arginyl-tRNA(Arg) + 40 L-Asparaginyl-tRNA(Asn) + 7 L-Cysteinyl-tRNA(Cys) + 35 L-Glutaminyl-tRNA(Gln) + 48 Glycyl-tRNA(Gly) + 16 L-Histidyl-tRNA(His) + 54 L-Isoleucyl-tRNA(Ile) + 127 L-Leucyl-tRNA(Leu) + 59 L-Lysine-tRNA (Lys) + 22 L-Methionyl-tRNA (Met) + 25 L-Phenylalanyl-tRNA(Phe) + 28 L-Prolyl-tRNA(Pro) + 84 L-Seryl-tRNA(Ser) + 51 L-Threonyl-tRNA(Thr) + 7 L-Tryptophanyl-tRNA(Trp) + 59 L-Valyl-tRNA(Val) + 58 L-Aspartyl-tRNA(Asp) + 87 L-Glutamyl-tRNA(Glu) -> 3666 H+ + 3666 Phosphate + 1833 ADP + 1833 GDP + 29 tRNA(Tyr) + 54 tRNA(Ala) + 26 tRNA(Arg) + 40 tRNA(Asn) + 7 tRNA(Cys) + 35 tRNA(Gln) + 48 tRNA(Gly) + 16 tRNA(His) + 54 tRNA(Ile) + 127 tRNA(Leu) + 59 tRNA(Lys) + 22 tRNA(Met) + 25 tRNA(Phe) + 28 tRNA(Pro) + 84 tRNA(Ser) + 51 tRNA(Thr) + 7 tRNA(Trp) + 59 tRNA(Val) + 58 tRNA(Asp) + 87 tRNA (Glu) + PAS_chr3_0898_peptide  (cytoplasm)

18019. r_PAS_chr3_0903_peptide_translation
   1562 H2O + 781 ATP + 781 GTP + 5 L-Tyrosyl-tRNA(Tyr) + 21 L-Alanyl-tRNA(Ala) + 25 L-Arginyl-tRNA(Arg) + 12 L-Asparaginyl-tRNA(Asn) + 20 L-Glutaminyl-tRNA(Gln) + 17 Glycyl-tRNA(Gly) + 5 L-Histidyl-tRNA(His) + 17 L-Isoleucyl-tRNA(Ile) + 34 L-Leucyl-tRNA(Leu) + 53 L-Lysine-tRNA (Lys) + 9 L-Methionyl-tRNA (Met) + 5 L-Phenylalanyl-tRNA(Phe) + 22 L-Prolyl-tRNA(Pro) + 25 L-Seryl-tRNA(Ser) + 16 L-Threonyl-tRNA(Thr) + 4 L-Tryptophanyl-tRNA(Trp) + 25 L-Valyl-tRNA(Val) + 24 L-Aspartyl-tRNA(Asp) + 51 L-Glutamyl-tRNA(Glu) -> 1562 H+ + 1562 Phosphate + 781 ADP + 781 GDP + 5 tRNA(Tyr) + 21 tRNA(Ala) + 25 tRNA(Arg) + 12 tRNA(Asn) + 20 tRNA(Gln) + 17 tRNA(Gly) + 5 tRNA(His) + 17 tRNA(Ile) + 34 tRNA(Leu) + 53 tRNA(Lys) + 9 tRNA(Met) + 5 tRNA(Phe) + 22 tRNA(Pro) + 25 tRNA(Ser) + 16 tRNA(Thr) + 4 tRNA(Trp) + 25 tRNA(Val) + 24 tRNA(Asp) + 51 tRNA (Glu) + PAS_chr3_0903_peptide  (cytoplasm)

18020. r_PAS_chr3_0991_peptide_translation
   1282 H2O + 641 ATP + 641 GTP + 9 L-Tyrosyl-tRNA(Tyr) + 7 L-Alanyl-tRNA(Ala) + 16 L-Arginyl-tRNA(Arg) + 18 L-Asparaginyl-tRNA(Asn) + 13 L-Glutaminyl-tRNA(Gln) + 14 Glycyl-tRNA(Gly) + 7 L-Histidyl-tRNA(His) + 14 L-Isoleucyl-tRNA(Ile) + 33 L-Leucyl-tRNA(Leu) + 41 L-Lysine-tRNA (Lys) + 7 L-Methionyl-tRNA (Met) + 15 L-Phenylalanyl-tRNA(Phe) + 19 L-Prolyl-tRNA(Pro) + 24 L-Seryl-tRNA(Ser) + 12 L-Threonyl-tRNA(Thr) + L-Tryptophanyl-tRNA(Trp) + 27 L-Valyl-tRNA(Val) + 23 L-Aspartyl-tRNA(Asp) + 20 L-Glutamyl-tRNA(Glu) -> 1282 H+ + 1282 Phosphate + 641 ADP + 641 GDP + 9 tRNA(Tyr) + 7 tRNA(Ala) + 16 tRNA(Arg) + 18 tRNA(Asn) + 13 tRNA(Gln) + 14 tRNA(Gly) + 7 tRNA(His) + 14 tRNA(Ile) + 33 tRNA(Leu) + 41 tRNA(Lys) + 7 tRNA(Met) + 15 tRNA(Phe) + 19 tRNA(Pro) + 24 tRNA(Ser) + 12 tRNA(Thr) + tRNA(Trp) + 27 tRNA(Val) + 23 tRNA(Asp) + 20 tRNA (Glu) + PAS_chr3_0991_peptide  (cytoplasm)

18021. r_PAS_chr3_1036_peptide_translation
   2346 H2O + 1173 ATP + 1173 GTP + 14 L-Tyrosyl-tRNA(Tyr) + 28 L-Alanyl-tRNA(Ala) + 43 L-Arginyl-tRNA(Arg) + 37 L-Asparaginyl-tRNA(Asn) + 3 L-Cysteinyl-tRNA(Cys) + 19 L-Glutaminyl-tRNA(Gln) + 30 Glycyl-tRNA(Gly) + 10 L-Histidyl-tRNA(His) + 19 L-Isoleucyl-tRNA(Ile) + 46 L-Leucyl-tRNA(Leu) + 57 L-Lysine-tRNA (Lys) + 6 L-Methionyl-tRNA (Met) + 23 L-Phenylalanyl-tRNA(Phe) + 13 L-Prolyl-tRNA(Pro) + 66 L-Seryl-tRNA(Ser) + 27 L-Threonyl-tRNA(Thr) + 4 L-Tryptophanyl-tRNA(Trp) + 32 L-Valyl-tRNA(Val) + 68 L-Aspartyl-tRNA(Asp) + 41 L-Glutamyl-tRNA(Glu) -> 2346 H+ + 2346 Phosphate + 1173 ADP + 1173 GDP + 14 tRNA(Tyr) + 28 tRNA(Ala) + 43 tRNA(Arg) + 37 tRNA(Asn) + 3 tRNA(Cys) + 19 tRNA(Gln) + 30 tRNA(Gly) + 10 tRNA(His) + 19 tRNA(Ile) + 46 tRNA(Leu) + 57 tRNA(Lys) + 6 tRNA(Met) + 23 tRNA(Phe) + 13 tRNA(Pro) + 66 tRNA(Ser) + 27 tRNA(Thr) + 4 tRNA(Trp) + 32 tRNA(Val) + 68 tRNA(Asp) + 41 tRNA (Glu) + PAS_chr3_1036_peptide  (cytoplasm)

18022. r_PAS_chr3_1041_peptide_translation
   510 H2O + 255 ATP + 255 GTP + 2 L-Tyrosyl-tRNA(Tyr) + 13 L-Alanyl-tRNA(Ala) + 5 L-Arginyl-tRNA(Arg) + 7 L-Asparaginyl-tRNA(Asn) + 2 L-Cysteinyl-tRNA(Cys) + 7 L-Glutaminyl-tRNA(Gln) + 4 Glycyl-tRNA(Gly) + L-Histidyl-tRNA(His) + 11 L-Isoleucyl-tRNA(Ile) + 15 L-Leucyl-tRNA(Leu) + 8 L-Lysine-tRNA (Lys) + 3 L-Methionyl-tRNA (Met) + 3 L-Phenylalanyl-tRNA(Phe) + 8 L-Prolyl-tRNA(Pro) + 9 L-Seryl-tRNA(Ser) + 8 L-Threonyl-tRNA(Thr) + 9 L-Valyl-tRNA(Val) + 6 L-Aspartyl-tRNA(Asp) + 6 L-Glutamyl-tRNA(Glu) -> 510 H+ + 510 Phosphate + 255 ADP + 255 GDP + 2 tRNA(Tyr) + 13 tRNA(Ala) + 5 tRNA(Arg) + 7 tRNA(Asn) + 2 tRNA(Cys) + 7 tRNA(Gln) + 4 tRNA(Gly) + tRNA(His) + 11 tRNA(Ile) + 15 tRNA(Leu) + 8 tRNA(Lys) + 3 tRNA(Met) + 3 tRNA(Phe) + 8 tRNA(Pro) + 9 tRNA(Ser) + 8 tRNA(Thr) + 9 tRNA(Val) + 6 tRNA(Asp) + 6 tRNA (Glu) + PAS_chr3_1041_peptide  (cytoplasm)

18023. r_PAS_chr3_1057_peptide_translation
   534 H2O + 267 ATP + 267 GTP + 5 L-Tyrosyl-tRNA(Tyr) + 10 L-Alanyl-tRNA(Ala) + 14 L-Arginyl-tRNA(Arg) + 6 L-Asparaginyl-tRNA(Asn) + L-Cysteinyl-tRNA(Cys) + 5 L-Glutaminyl-tRNA(Gln) + 8 Glycyl-tRNA(Gly) + 7 L-Histidyl-tRNA(His) + 7 L-Isoleucyl-tRNA(Ile) + 9 L-Leucyl-tRNA(Leu) + 16 L-Lysine-tRNA (Lys) + 3 L-Methionyl-tRNA (Met) + 3 L-Phenylalanyl-tRNA(Phe) + 4 L-Prolyl-tRNA(Pro) + 9 L-Seryl-tRNA(Ser) + 6 L-Threonyl-tRNA(Thr) + L-Tryptophanyl-tRNA(Trp) + 9 L-Valyl-tRNA(Val) + 4 L-Aspartyl-tRNA(Asp) + 6 L-Glutamyl-tRNA(Glu) -> 534 H+ + 534 Phosphate + 267 ADP + 267 GDP + 5 tRNA(Tyr) + 10 tRNA(Ala) + 14 tRNA(Arg) + 6 tRNA(Asn) + tRNA(Cys) + 5 tRNA(Gln) + 8 tRNA(Gly) + 7 tRNA(His) + 7 tRNA(Ile) + 9 tRNA(Leu) + 16 tRNA(Lys) + 3 tRNA(Met) + 3 tRNA(Phe) + 4 tRNA(Pro) + 9 tRNA(Ser) + 6 tRNA(Thr) + tRNA(Trp) + 9 tRNA(Val) + 4 tRNA(Asp) + 6 tRNA (Glu) + PAS_chr3_1057_peptide  (cytoplasm)

18024. r_PAS_chr3_1069_peptide_translation
   1746 H2O + 873 ATP + 873 GTP + 17 L-Tyrosyl-tRNA(Tyr) + 27 L-Alanyl-tRNA(Ala) + 16 L-Arginyl-tRNA(Arg) + 21 L-Asparaginyl-tRNA(Asn) + 4 L-Cysteinyl-tRNA(Cys) + 22 L-Glutaminyl-tRNA(Gln) + 10 Glycyl-tRNA(Gly) + 6 L-Histidyl-tRNA(His) + 32 L-Isoleucyl-tRNA(Ile) + 63 L-Leucyl-tRNA(Leu) + 40 L-Lysine-tRNA (Lys) + 10 L-Methionyl-tRNA (Met) + 16 L-Phenylalanyl-tRNA(Phe) + 7 L-Prolyl-tRNA(Pro) + 47 L-Seryl-tRNA(Ser) + 13 L-Threonyl-tRNA(Thr) + 2 L-Tryptophanyl-tRNA(Trp) + 21 L-Valyl-tRNA(Val) + 26 L-Aspartyl-tRNA(Asp) + 36 L-Glutamyl-tRNA(Glu) -> 1746 H+ + 1746 Phosphate + 873 ADP + 873 GDP + 17 tRNA(Tyr) + 27 tRNA(Ala) + 16 tRNA(Arg) + 21 tRNA(Asn) + 4 tRNA(Cys) + 22 tRNA(Gln) + 10 tRNA(Gly) + 6 tRNA(His) + 32 tRNA(Ile) + 63 tRNA(Leu) + 40 tRNA(Lys) + 10 tRNA(Met) + 16 tRNA(Phe) + 7 tRNA(Pro) + 47 tRNA(Ser) + 13 tRNA(Thr) + 2 tRNA(Trp) + 21 tRNA(Val) + 26 tRNA(Asp) + 36 tRNA (Glu) + PAS_chr3_1069_peptide  (cytoplasm)

18025. r_PAS_chr3_1083_peptide_translation
   1074 H2O + 537 ATP + 537 GTP + 3 L-Tyrosyl-tRNA(Tyr) + 17 L-Alanyl-tRNA(Ala) + 13 L-Arginyl-tRNA(Arg) + 14 L-Asparaginyl-tRNA(Asn) + 10 L-Glutaminyl-tRNA(Gln) + 20 Glycyl-tRNA(Gly) + 10 L-Histidyl-tRNA(His) + 17 L-Isoleucyl-tRNA(Ile) + 26 L-Leucyl-tRNA(Leu) + 16 L-Lysine-tRNA (Lys) + 8 L-Methionyl-tRNA (Met) + 13 L-Phenylalanyl-tRNA(Phe) + 10 L-Prolyl-tRNA(Pro) + 20 L-Seryl-tRNA(Ser) + 14 L-Threonyl-tRNA(Thr) + 13 L-Valyl-tRNA(Val) + 22 L-Aspartyl-tRNA(Asp) + 22 L-Glutamyl-tRNA(Glu) -> 1074 H+ + 1074 Phosphate + 537 ADP + 537 GDP + 3 tRNA(Tyr) + 17 tRNA(Ala) + 13 tRNA(Arg) + 14 tRNA(Asn) + 10 tRNA(Gln) + 20 tRNA(Gly) + 10 tRNA(His) + 17 tRNA(Ile) + 26 tRNA(Leu) + 16 tRNA(Lys) + 8 tRNA(Met) + 13 tRNA(Phe) + 10 tRNA(Pro) + 20 tRNA(Ser) + 14 tRNA(Thr) + 13 tRNA(Val) + 22 tRNA(Asp) + 22 tRNA (Glu) + PAS_chr3_1083_peptide  (cytoplasm)

18026. r_PAS_chr3_1103_peptide_translation
   1022 H2O + 511 ATP + 511 GTP + 7 L-Tyrosyl-tRNA(Tyr) + 17 L-Alanyl-tRNA(Ala) + 27 L-Arginyl-tRNA(Arg) + 15 L-Asparaginyl-tRNA(Asn) + 10 L-Glutaminyl-tRNA(Gln) + 11 Glycyl-tRNA(Gly) + 4 L-Histidyl-tRNA(His) + 12 L-Isoleucyl-tRNA(Ile) + 15 L-Leucyl-tRNA(Leu) + 34 L-Lysine-tRNA (Lys) + 3 L-Methionyl-tRNA (Met) + 7 L-Phenylalanyl-tRNA(Phe) + 5 L-Prolyl-tRNA(Pro) + 16 L-Seryl-tRNA(Ser) + 12 L-Threonyl-tRNA(Thr) + L-Tryptophanyl-tRNA(Trp) + 12 L-Valyl-tRNA(Val) + 15 L-Aspartyl-tRNA(Asp) + 32 L-Glutamyl-tRNA(Glu) -> 1022 H+ + 1022 Phosphate + 511 ADP + 511 GDP + 7 tRNA(Tyr) + 17 tRNA(Ala) + 27 tRNA(Arg) + 15 tRNA(Asn) + 10 tRNA(Gln) + 11 tRNA(Gly) + 4 tRNA(His) + 12 tRNA(Ile) + 15 tRNA(Leu) + 34 tRNA(Lys) + 3 tRNA(Met) + 7 tRNA(Phe) + 5 tRNA(Pro) + 16 tRNA(Ser) + 12 tRNA(Thr) + tRNA(Trp) + 12 tRNA(Val) + 15 tRNA(Asp) + 32 tRNA (Glu) + PAS_chr3_1103_peptide  (cytoplasm)

18027. r_PAS_chr3_1118_peptide_translation
   2890 H2O + 1445 ATP + 1445 GTP + 20 L-Tyrosyl-tRNA(Tyr) + 33 L-Alanyl-tRNA(Ala) + 45 L-Arginyl-tRNA(Arg) + 34 L-Asparaginyl-tRNA(Asn) + 9 L-Cysteinyl-tRNA(Cys) + 31 L-Glutaminyl-tRNA(Gln) + 36 Glycyl-tRNA(Gly) + 16 L-Histidyl-tRNA(His) + 35 L-Isoleucyl-tRNA(Ile) + 86 L-Leucyl-tRNA(Leu) + 58 L-Lysine-tRNA (Lys) + 13 L-Methionyl-tRNA (Met) + 22 L-Phenylalanyl-tRNA(Phe) + 35 L-Prolyl-tRNA(Pro) + 56 L-Seryl-tRNA(Ser) + 50 L-Threonyl-tRNA(Thr) + 3 L-Tryptophanyl-tRNA(Trp) + 49 L-Valyl-tRNA(Val) + 44 L-Aspartyl-tRNA(Asp) + 47 L-Glutamyl-tRNA(Glu) -> 2890 H+ + 2890 Phosphate + 1445 ADP + 1445 GDP + 20 tRNA(Tyr) + 33 tRNA(Ala) + 45 tRNA(Arg) + 34 tRNA(Asn) + 9 tRNA(Cys) + 31 tRNA(Gln) + 36 tRNA(Gly) + 16 tRNA(His) + 35 tRNA(Ile) + 86 tRNA(Leu) + 58 tRNA(Lys) + 13 tRNA(Met) + 22 tRNA(Phe) + 35 tRNA(Pro) + 56 tRNA(Ser) + 50 tRNA(Thr) + 3 tRNA(Trp) + 49 tRNA(Val) + 44 tRNA(Asp) + 47 tRNA (Glu) + PAS_chr3_1118_peptide  (cytoplasm)

18028. r_PAS_chr3_1129_peptide_translation
   1026 H2O + 513 ATP + 513 GTP + 9 L-Tyrosyl-tRNA(Tyr) + 19 L-Alanyl-tRNA(Ala) + 11 L-Arginyl-tRNA(Arg) + 3 L-Asparaginyl-tRNA(Asn) + 3 L-Cysteinyl-tRNA(Cys) + 12 L-Glutaminyl-tRNA(Gln) + 20 Glycyl-tRNA(Gly) + 5 L-Histidyl-tRNA(His) + 14 L-Isoleucyl-tRNA(Ile) + 27 L-Leucyl-tRNA(Leu) + 14 L-Lysine-tRNA (Lys) + 7 L-Methionyl-tRNA (Met) + 8 L-Phenylalanyl-tRNA(Phe) + 6 L-Prolyl-tRNA(Pro) + 28 L-Seryl-tRNA(Ser) + 13 L-Threonyl-tRNA(Thr) + 15 L-Valyl-tRNA(Val) + 16 L-Aspartyl-tRNA(Asp) + 26 L-Glutamyl-tRNA(Glu) -> 1026 H+ + 1026 Phosphate + 513 ADP + 513 GDP + 9 tRNA(Tyr) + 19 tRNA(Ala) + 11 tRNA(Arg) + 3 tRNA(Asn) + 3 tRNA(Cys) + 12 tRNA(Gln) + 20 tRNA(Gly) + 5 tRNA(His) + 14 tRNA(Ile) + 27 tRNA(Leu) + 14 tRNA(Lys) + 7 tRNA(Met) + 8 tRNA(Phe) + 6 tRNA(Pro) + 28 tRNA(Ser) + 13 tRNA(Thr) + 15 tRNA(Val) + 16 tRNA(Asp) + 26 tRNA (Glu) + PAS_chr3_1129_peptide  (cytoplasm)

18029. r_PAS_chr3_1176_peptide_translation
   1698 H2O + 849 ATP + 849 GTP + 15 L-Tyrosyl-tRNA(Tyr) + 27 L-Alanyl-tRNA(Ala) + 20 L-Arginyl-tRNA(Arg) + 11 L-Asparaginyl-tRNA(Asn) + 24 L-Glutaminyl-tRNA(Gln) + 22 Glycyl-tRNA(Gly) + 2 L-Histidyl-tRNA(His) + 18 L-Isoleucyl-tRNA(Ile) + 34 L-Leucyl-tRNA(Leu) + 49 L-Lysine-tRNA (Lys) + 8 L-Methionyl-tRNA (Met) + 18 L-Phenylalanyl-tRNA(Phe) + 16 L-Prolyl-tRNA(Pro) + 32 L-Seryl-tRNA(Ser) + 7 L-Threonyl-tRNA(Thr) + 3 L-Tryptophanyl-tRNA(Trp) + 12 L-Valyl-tRNA(Val) + 56 L-Aspartyl-tRNA(Asp) + 50 L-Glutamyl-tRNA(Glu) -> 1698 H+ + 1698 Phosphate + 849 ADP + 849 GDP + 15 tRNA(Tyr) + 27 tRNA(Ala) + 20 tRNA(Arg) + 11 tRNA(Asn) + 24 tRNA(Gln) + 22 tRNA(Gly) + 2 tRNA(His) + 18 tRNA(Ile) + 34 tRNA(Leu) + 49 tRNA(Lys) + 8 tRNA(Met) + 18 tRNA(Phe) + 16 tRNA(Pro) + 32 tRNA(Ser) + 7 tRNA(Thr) + 3 tRNA(Trp) + 12 tRNA(Val) + 56 tRNA(Asp) + 50 tRNA (Glu) + PAS_chr3_1176_peptide  (cytoplasm)

18030. r_PAS_chr3_1200_peptide_translation
   582 H2O + 291 ATP + 291 GTP + L-Tyrosyl-tRNA(Tyr) + 14 L-Alanyl-tRNA(Ala) + 6 L-Arginyl-tRNA(Arg) + 3 L-Asparaginyl-tRNA(Asn) + 5 L-Cysteinyl-tRNA(Cys) + 5 L-Glutaminyl-tRNA(Gln) + 8 Glycyl-tRNA(Gly) + 2 L-Histidyl-tRNA(His) + 8 L-Isoleucyl-tRNA(Ile) + 15 L-Leucyl-tRNA(Leu) + 9 L-Lysine-tRNA (Lys) + 2 L-Methionyl-tRNA (Met) + L-Phenylalanyl-tRNA(Phe) + 2 L-Prolyl-tRNA(Pro) + 14 L-Seryl-tRNA(Ser) + 3 L-Threonyl-tRNA(Thr) + 2 L-Tryptophanyl-tRNA(Trp) + 18 L-Valyl-tRNA(Val) + 10 L-Aspartyl-tRNA(Asp) + 17 L-Glutamyl-tRNA(Glu) -> 582 H+ + 582 Phosphate + 291 ADP + 291 GDP + tRNA(Tyr) + 14 tRNA(Ala) + 6 tRNA(Arg) + 3 tRNA(Asn) + 5 tRNA(Cys) + 5 tRNA(Gln) + 8 tRNA(Gly) + 2 tRNA(His) + 8 tRNA(Ile) + 15 tRNA(Leu) + 9 tRNA(Lys) + 2 tRNA(Met) + tRNA(Phe) + 2 tRNA(Pro) + 14 tRNA(Ser) + 3 tRNA(Thr) + 2 tRNA(Trp) + 18 tRNA(Val) + 10 tRNA(Asp) + 17 tRNA (Glu) + PAS_chr3_1200_peptide  (cytoplasm)

18031. r_PAS_chr4_0030_peptide_translation
   2790 H2O + 1395 ATP + 1395 GTP + 13 L-Tyrosyl-tRNA(Tyr) + 36 L-Alanyl-tRNA(Ala) + 38 L-Arginyl-tRNA(Arg) + 24 L-Asparaginyl-tRNA(Asn) + 7 L-Cysteinyl-tRNA(Cys) + 19 L-Glutaminyl-tRNA(Gln) + 53 Glycyl-tRNA(Gly) + 19 L-Histidyl-tRNA(His) + 37 L-Isoleucyl-tRNA(Ile) + 71 L-Leucyl-tRNA(Leu) + 56 L-Lysine-tRNA (Lys) + 13 L-Methionyl-tRNA (Met) + 29 L-Phenylalanyl-tRNA(Phe) + 29 L-Prolyl-tRNA(Pro) + 58 L-Seryl-tRNA(Ser) + 60 L-Threonyl-tRNA(Thr) + 4 L-Tryptophanyl-tRNA(Trp) + 43 L-Valyl-tRNA(Val) + 42 L-Aspartyl-tRNA(Asp) + 46 L-Glutamyl-tRNA(Glu) -> 2790 H+ + 2790 Phosphate + 1395 ADP + 1395 GDP + 13 tRNA(Tyr) + 36 tRNA(Ala) + 38 tRNA(Arg) + 24 tRNA(Asn) + 7 tRNA(Cys) + 19 tRNA(Gln) + 53 tRNA(Gly) + 19 tRNA(His) + 37 tRNA(Ile) + 71 tRNA(Leu) + 56 tRNA(Lys) + 13 tRNA(Met) + 29 tRNA(Phe) + 29 tRNA(Pro) + 58 tRNA(Ser) + 60 tRNA(Thr) + 4 tRNA(Trp) + 43 tRNA(Val) + 42 tRNA(Asp) + 46 tRNA (Glu) + PAS_chr4_0030_peptide  (cytoplasm)

18032. r_PAS_chr4_0041_peptide_translation
   522 H2O + 261 ATP + 261 GTP + 9 L-Tyrosyl-tRNA(Tyr) + 5 L-Alanyl-tRNA(Ala) + 5 L-Arginyl-tRNA(Arg) + 6 L-Asparaginyl-tRNA(Asn) + 5 L-Glutaminyl-tRNA(Gln) + 7 Glycyl-tRNA(Gly) + 2 L-Histidyl-tRNA(His) + 12 L-Isoleucyl-tRNA(Ile) + 8 L-Leucyl-tRNA(Leu) + 13 L-Lysine-tRNA (Lys) + 2 L-Methionyl-tRNA (Met) + 7 L-Phenylalanyl-tRNA(Phe) + 4 L-Prolyl-tRNA(Pro) + 8 L-Seryl-tRNA(Ser) + 10 L-Threonyl-tRNA(Thr) + L-Tryptophanyl-tRNA(Trp) + 6 L-Valyl-tRNA(Val) + 8 L-Aspartyl-tRNA(Asp) + 12 L-Glutamyl-tRNA(Glu) -> 522 H+ + 522 Phosphate + 261 ADP + 261 GDP + 9 tRNA(Tyr) + 5 tRNA(Ala) + 5 tRNA(Arg) + 6 tRNA(Asn) + 5 tRNA(Gln) + 7 tRNA(Gly) + 2 tRNA(His) + 12 tRNA(Ile) + 8 tRNA(Leu) + 13 tRNA(Lys) + 2 tRNA(Met) + 7 tRNA(Phe) + 4 tRNA(Pro) + 8 tRNA(Ser) + 10 tRNA(Thr) + tRNA(Trp) + 6 tRNA(Val) + 8 tRNA(Asp) + 12 tRNA (Glu) + PAS_chr4_0041_peptide  (cytoplasm)

18033. r_PAS_chr4_0066_peptide_translation
   1006 H2O + 503 ATP + 503 GTP + 12 L-Tyrosyl-tRNA(Tyr) + 27 L-Alanyl-tRNA(Ala) + 13 L-Arginyl-tRNA(Arg) + 7 L-Asparaginyl-tRNA(Asn) + L-Cysteinyl-tRNA(Cys) + 9 L-Glutaminyl-tRNA(Gln) + 15 Glycyl-tRNA(Gly) + 2 L-Histidyl-tRNA(His) + 18 L-Isoleucyl-tRNA(Ile) + 19 L-Leucyl-tRNA(Leu) + 18 L-Lysine-tRNA (Lys) + 9 L-Methionyl-tRNA (Met) + 11 L-Phenylalanyl-tRNA(Phe) + 9 L-Prolyl-tRNA(Pro) + 20 L-Seryl-tRNA(Ser) + 12 L-Threonyl-tRNA(Thr) + L-Tryptophanyl-tRNA(Trp) + 15 L-Valyl-tRNA(Val) + 15 L-Aspartyl-tRNA(Asp) + 18 L-Glutamyl-tRNA(Glu) -> 1006 H+ + 1006 Phosphate + 503 ADP + 503 GDP + 12 tRNA(Tyr) + 27 tRNA(Ala) + 13 tRNA(Arg) + 7 tRNA(Asn) + tRNA(Cys) + 9 tRNA(Gln) + 15 tRNA(Gly) + 2 tRNA(His) + 18 tRNA(Ile) + 19 tRNA(Leu) + 18 tRNA(Lys) + 9 tRNA(Met) + 11 tRNA(Phe) + 9 tRNA(Pro) + 20 tRNA(Ser) + 12 tRNA(Thr) + tRNA(Trp) + 15 tRNA(Val) + 15 tRNA(Asp) + 18 tRNA (Glu) + PAS_chr4_0066_peptide  (cytoplasm)

18034. r_PAS_chr4_0082_peptide_translation
   1710 H2O + 855 ATP + 855 GTP + 7 L-Tyrosyl-tRNA(Tyr) + 27 L-Alanyl-tRNA(Ala) + 10 L-Arginyl-tRNA(Arg) + 20 L-Asparaginyl-tRNA(Asn) + 3 L-Cysteinyl-tRNA(Cys) + 16 L-Glutaminyl-tRNA(Gln) + 36 Glycyl-tRNA(Gly) + 9 L-Histidyl-tRNA(His) + 33 L-Isoleucyl-tRNA(Ile) + 32 L-Leucyl-tRNA(Leu) + 15 L-Lysine-tRNA (Lys) + 6 L-Methionyl-tRNA (Met) + 19 L-Phenylalanyl-tRNA(Phe) + 15 L-Prolyl-tRNA(Pro) + 32 L-Seryl-tRNA(Ser) + 33 L-Threonyl-tRNA(Thr) + 9 L-Tryptophanyl-tRNA(Trp) + 34 L-Valyl-tRNA(Val) + 36 L-Aspartyl-tRNA(Asp) + 35 L-Glutamyl-tRNA(Glu) -> 1710 H+ + 1710 Phosphate + 855 ADP + 855 GDP + 7 tRNA(Tyr) + 27 tRNA(Ala) + 10 tRNA(Arg) + 20 tRNA(Asn) + 3 tRNA(Cys) + 16 tRNA(Gln) + 36 tRNA(Gly) + 9 tRNA(His) + 33 tRNA(Ile) + 32 tRNA(Leu) + 15 tRNA(Lys) + 6 tRNA(Met) + 19 tRNA(Phe) + 15 tRNA(Pro) + 32 tRNA(Ser) + 33 tRNA(Thr) + 9 tRNA(Trp) + 34 tRNA(Val) + 36 tRNA(Asp) + 35 tRNA (Glu) + PAS_chr4_0082_peptide  (cytoplasm)

18035. r_PAS_chr4_0094_peptide_translation
   950 H2O + 475 ATP + 475 GTP + 6 L-Tyrosyl-tRNA(Tyr) + 20 L-Alanyl-tRNA(Ala) + 24 L-Arginyl-tRNA(Arg) + 7 L-Asparaginyl-tRNA(Asn) + 3 L-Cysteinyl-tRNA(Cys) + 13 L-Glutaminyl-tRNA(Gln) + 16 Glycyl-tRNA(Gly) + 4 L-Histidyl-tRNA(His) + 15 L-Isoleucyl-tRNA(Ile) + 17 L-Leucyl-tRNA(Leu) + 30 L-Lysine-tRNA (Lys) + 5 L-Methionyl-tRNA (Met) + 8 L-Phenylalanyl-tRNA(Phe) + 8 L-Prolyl-tRNA(Pro) + 9 L-Seryl-tRNA(Ser) + 8 L-Threonyl-tRNA(Thr) + 14 L-Valyl-tRNA(Val) + 11 L-Aspartyl-tRNA(Asp) + 19 L-Glutamyl-tRNA(Glu) -> 950 H+ + 950 Phosphate + 475 ADP + 475 GDP + 6 tRNA(Tyr) + 20 tRNA(Ala) + 24 tRNA(Arg) + 7 tRNA(Asn) + 3 tRNA(Cys) + 13 tRNA(Gln) + 16 tRNA(Gly) + 4 tRNA(His) + 15 tRNA(Ile) + 17 tRNA(Leu) + 30 tRNA(Lys) + 5 tRNA(Met) + 8 tRNA(Phe) + 8 tRNA(Pro) + 9 tRNA(Ser) + 8 tRNA(Thr) + 14 tRNA(Val) + 11 tRNA(Asp) + 19 tRNA (Glu) + PAS_chr4_0094_peptide  (cytoplasm)

18036. r_PAS_chr4_0105_peptide_translation
   2546 H2O + 1273 ATP + 1273 GTP + 20 L-Tyrosyl-tRNA(Tyr) + 42 L-Alanyl-tRNA(Ala) + 53 L-Arginyl-tRNA(Arg) + 28 L-Asparaginyl-tRNA(Asn) + 7 L-Cysteinyl-tRNA(Cys) + 23 L-Glutaminyl-tRNA(Gln) + 28 Glycyl-tRNA(Gly) + 15 L-Histidyl-tRNA(His) + 38 L-Isoleucyl-tRNA(Ile) + 54 L-Leucyl-tRNA(Leu) + 55 L-Lysine-tRNA (Lys) + 22 L-Methionyl-tRNA (Met) + 19 L-Phenylalanyl-tRNA(Phe) + 24 L-Prolyl-tRNA(Pro) + 41 L-Seryl-tRNA(Ser) + 31 L-Threonyl-tRNA(Thr) + 3 L-Tryptophanyl-tRNA(Trp) + 41 L-Valyl-tRNA(Val) + 49 L-Aspartyl-tRNA(Asp) + 43 L-Glutamyl-tRNA(Glu) -> 2546 H+ + 2546 Phosphate + 1273 ADP + 1273 GDP + 20 tRNA(Tyr) + 42 tRNA(Ala) + 53 tRNA(Arg) + 28 tRNA(Asn) + 7 tRNA(Cys) + 23 tRNA(Gln) + 28 tRNA(Gly) + 15 tRNA(His) + 38 tRNA(Ile) + 54 tRNA(Leu) + 55 tRNA(Lys) + 22 tRNA(Met) + 19 tRNA(Phe) + 24 tRNA(Pro) + 41 tRNA(Ser) + 31 tRNA(Thr) + 3 tRNA(Trp) + 41 tRNA(Val) + 49 tRNA(Asp) + 43 tRNA (Glu) + PAS_chr4_0105_peptide  (cytoplasm)

18037. r_PAS_chr4_0107_peptide_translation
   1022 H2O + 511 ATP + 511 GTP + 5 L-Tyrosyl-tRNA(Tyr) + 23 L-Alanyl-tRNA(Ala) + 24 L-Arginyl-tRNA(Arg) + 12 L-Asparaginyl-tRNA(Asn) + 8 L-Glutaminyl-tRNA(Gln) + 36 Glycyl-tRNA(Gly) + 8 L-Histidyl-tRNA(His) + 21 L-Isoleucyl-tRNA(Ile) + 16 L-Leucyl-tRNA(Leu) + 21 L-Lysine-tRNA (Lys) + 3 L-Methionyl-tRNA (Met) + 5 L-Phenylalanyl-tRNA(Phe) + 11 L-Prolyl-tRNA(Pro) + 13 L-Seryl-tRNA(Ser) + 14 L-Threonyl-tRNA(Thr) + L-Tryptophanyl-tRNA(Trp) + 17 L-Valyl-tRNA(Val) + 8 L-Aspartyl-tRNA(Asp) + 9 L-Glutamyl-tRNA(Glu) -> 1022 H+ + 1022 Phosphate + 511 ADP + 511 GDP + 5 tRNA(Tyr) + 23 tRNA(Ala) + 24 tRNA(Arg) + 12 tRNA(Asn) + 8 tRNA(Gln) + 36 tRNA(Gly) + 8 tRNA(His) + 21 tRNA(Ile) + 16 tRNA(Leu) + 21 tRNA(Lys) + 3 tRNA(Met) + 5 tRNA(Phe) + 11 tRNA(Pro) + 13 tRNA(Ser) + 14 tRNA(Thr) + tRNA(Trp) + 17 tRNA(Val) + 8 tRNA(Asp) + 9 tRNA (Glu) + PAS_chr4_0107_peptide  (cytoplasm)

18038. r_PAS_chr4_0131_peptide_translation
   674 H2O + 337 ATP + 337 GTP + 4 L-Tyrosyl-tRNA(Tyr) + 14 L-Alanyl-tRNA(Ala) + 10 L-Arginyl-tRNA(Arg) + 5 L-Asparaginyl-tRNA(Asn) + 4 L-Glutaminyl-tRNA(Gln) + 10 Glycyl-tRNA(Gly) + 4 L-Histidyl-tRNA(His) + 6 L-Isoleucyl-tRNA(Ile) + 20 L-Leucyl-tRNA(Leu) + 15 L-Lysine-tRNA (Lys) + 3 L-Methionyl-tRNA (Met) + 8 L-Phenylalanyl-tRNA(Phe) + 9 L-Prolyl-tRNA(Pro) + 11 L-Seryl-tRNA(Ser) + 7 L-Threonyl-tRNA(Thr) + 14 L-Valyl-tRNA(Val) + 11 L-Aspartyl-tRNA(Asp) + 13 L-Glutamyl-tRNA(Glu) -> 674 H+ + 674 Phosphate + 337 ADP + 337 GDP + 4 tRNA(Tyr) + 14 tRNA(Ala) + 10 tRNA(Arg) + 5 tRNA(Asn) + 4 tRNA(Gln) + 10 tRNA(Gly) + 4 tRNA(His) + 6 tRNA(Ile) + 20 tRNA(Leu) + 15 tRNA(Lys) + 3 tRNA(Met) + 8 tRNA(Phe) + 9 tRNA(Pro) + 11 tRNA(Ser) + 7 tRNA(Thr) + 14 tRNA(Val) + 11 tRNA(Asp) + 13 tRNA (Glu) + PAS_chr4_0131_peptide  (cytoplasm)

18039. r_PAS_chr4_0139_peptide_translation
   1558 H2O + 779 ATP + 779 GTP + 11 L-Tyrosyl-tRNA(Tyr) + 30 L-Alanyl-tRNA(Ala) + 30 L-Arginyl-tRNA(Arg) + 10 L-Asparaginyl-tRNA(Asn) + 2 L-Cysteinyl-tRNA(Cys) + 10 L-Glutaminyl-tRNA(Gln) + 29 Glycyl-tRNA(Gly) + 15 L-Histidyl-tRNA(His) + 18 L-Isoleucyl-tRNA(Ile) + 21 L-Leucyl-tRNA(Leu) + 41 L-Lysine-tRNA (Lys) + 7 L-Methionyl-tRNA (Met) + 15 L-Phenylalanyl-tRNA(Phe) + 16 L-Prolyl-tRNA(Pro) + 25 L-Seryl-tRNA(Ser) + 30 L-Threonyl-tRNA(Thr) + 7 L-Tryptophanyl-tRNA(Trp) + 36 L-Valyl-tRNA(Val) + 18 L-Aspartyl-tRNA(Asp) + 18 L-Glutamyl-tRNA(Glu) -> 1558 H+ + 1558 Phosphate + 779 ADP + 779 GDP + 11 tRNA(Tyr) + 30 tRNA(Ala) + 30 tRNA(Arg) + 10 tRNA(Asn) + 2 tRNA(Cys) + 10 tRNA(Gln) + 29 tRNA(Gly) + 15 tRNA(His) + 18 tRNA(Ile) + 21 tRNA(Leu) + 41 tRNA(Lys) + 7 tRNA(Met) + 15 tRNA(Phe) + 16 tRNA(Pro) + 25 tRNA(Ser) + 30 tRNA(Thr) + 7 tRNA(Trp) + 36 tRNA(Val) + 18 tRNA(Asp) + 18 tRNA (Glu) + PAS_chr4_0139_peptide  (cytoplasm)

18040. r_PAS_chr4_0180_peptide_translation
   474 H2O + 237 ATP + 237 GTP + 3 L-Tyrosyl-tRNA(Tyr) + 7 L-Alanyl-tRNA(Ala) + 10 L-Arginyl-tRNA(Arg) + 5 L-Asparaginyl-tRNA(Asn) + L-Glutaminyl-tRNA(Gln) + 6 Glycyl-tRNA(Gly) + 2 L-Histidyl-tRNA(His) + 5 L-Isoleucyl-tRNA(Ile) + 9 L-Leucyl-tRNA(Leu) + 15 L-Lysine-tRNA (Lys) + 5 L-Methionyl-tRNA (Met) + 5 L-Phenylalanyl-tRNA(Phe) + 5 L-Prolyl-tRNA(Pro) + 3 L-Seryl-tRNA(Ser) + 5 L-Threonyl-tRNA(Thr) + L-Tryptophanyl-tRNA(Trp) + 13 L-Valyl-tRNA(Val) + 7 L-Aspartyl-tRNA(Asp) + 11 L-Glutamyl-tRNA(Glu) -> 474 H+ + 474 Phosphate + 237 ADP + 237 GDP + 3 tRNA(Tyr) + 7 tRNA(Ala) + 10 tRNA(Arg) + 5 tRNA(Asn) + tRNA(Gln) + 6 tRNA(Gly) + 2 tRNA(His) + 5 tRNA(Ile) + 9 tRNA(Leu) + 15 tRNA(Lys) + 5 tRNA(Met) + 5 tRNA(Phe) + 5 tRNA(Pro) + 3 tRNA(Ser) + 5 tRNA(Thr) + tRNA(Trp) + 13 tRNA(Val) + 7 tRNA(Asp) + 11 tRNA (Glu) + PAS_chr4_0180_peptide  (cytoplasm)

18041. r_PAS_chr4_0185_peptide_translation
   1454 H2O + 727 ATP + 727 GTP + 6 L-Tyrosyl-tRNA(Tyr) + 29 L-Alanyl-tRNA(Ala) + 22 L-Arginyl-tRNA(Arg) + 13 L-Asparaginyl-tRNA(Asn) + 8 L-Glutaminyl-tRNA(Gln) + 39 Glycyl-tRNA(Gly) + 3 L-Histidyl-tRNA(His) + 7 L-Isoleucyl-tRNA(Ile) + 12 L-Leucyl-tRNA(Leu) + 31 L-Lysine-tRNA (Lys) + 6 L-Methionyl-tRNA (Met) + 14 L-Phenylalanyl-tRNA(Phe) + 13 L-Prolyl-tRNA(Pro) + 64 L-Seryl-tRNA(Ser) + 12 L-Threonyl-tRNA(Thr) + 2 L-Tryptophanyl-tRNA(Trp) + 14 L-Valyl-tRNA(Val) + 18 L-Aspartyl-tRNA(Asp) + 50 L-Glutamyl-tRNA(Glu) -> 1454 H+ + 1454 Phosphate + 727 ADP + 727 GDP + 6 tRNA(Tyr) + 29 tRNA(Ala) + 22 tRNA(Arg) + 13 tRNA(Asn) + 8 tRNA(Gln) + 39 tRNA(Gly) + 3 tRNA(His) + 7 tRNA(Ile) + 12 tRNA(Leu) + 31 tRNA(Lys) + 6 tRNA(Met) + 14 tRNA(Phe) + 13 tRNA(Pro) + 64 tRNA(Ser) + 12 tRNA(Thr) + 2 tRNA(Trp) + 14 tRNA(Val) + 18 tRNA(Asp) + 50 tRNA (Glu) + PAS_chr4_0185_peptide  (cytoplasm)

18042. r_PAS_chr4_0201_peptide_translation
   2154 H2O + 1077 ATP + 1077 GTP + 21 L-Tyrosyl-tRNA(Tyr) + 40 L-Alanyl-tRNA(Ala) + 41 L-Arginyl-tRNA(Arg) + 28 L-Asparaginyl-tRNA(Asn) + 7 L-Cysteinyl-tRNA(Cys) + 21 L-Glutaminyl-tRNA(Gln) + 73 Glycyl-tRNA(Gly) + 7 L-Histidyl-tRNA(His) + 28 L-Isoleucyl-tRNA(Ile) + 35 L-Leucyl-tRNA(Leu) + 28 L-Lysine-tRNA (Lys) + 14 L-Methionyl-tRNA (Met) + 19 L-Phenylalanyl-tRNA(Phe) + 25 L-Prolyl-tRNA(Pro) + 26 L-Seryl-tRNA(Ser) + 27 L-Threonyl-tRNA(Thr) + 6 L-Tryptophanyl-tRNA(Trp) + 31 L-Valyl-tRNA(Val) + 35 L-Aspartyl-tRNA(Asp) + 26 L-Glutamyl-tRNA(Glu) -> 2154 H+ + 2154 Phosphate + 1077 ADP + 1077 GDP + 21 tRNA(Tyr) + 40 tRNA(Ala) + 41 tRNA(Arg) + 28 tRNA(Asn) + 7 tRNA(Cys) + 21 tRNA(Gln) + 73 tRNA(Gly) + 7 tRNA(His) + 28 tRNA(Ile) + 35 tRNA(Leu) + 28 tRNA(Lys) + 14 tRNA(Met) + 19 tRNA(Phe) + 25 tRNA(Pro) + 26 tRNA(Ser) + 27 tRNA(Thr) + 6 tRNA(Trp) + 31 tRNA(Val) + 35 tRNA(Asp) + 26 tRNA (Glu) + PAS_chr4_0201_peptide  (cytoplasm)

18043. r_PAS_chr4_0208_peptide_translation
   802 H2O + 401 ATP + 401 GTP + 8 L-Tyrosyl-tRNA(Tyr) + 19 L-Alanyl-tRNA(Ala) + 19 L-Arginyl-tRNA(Arg) + 6 L-Asparaginyl-tRNA(Asn) + L-Cysteinyl-tRNA(Cys) + 5 L-Glutaminyl-tRNA(Gln) + 15 Glycyl-tRNA(Gly) + 5 L-Histidyl-tRNA(His) + 6 L-Isoleucyl-tRNA(Ile) + 17 L-Leucyl-tRNA(Leu) + 23 L-Lysine-tRNA (Lys) + 4 L-Methionyl-tRNA (Met) + 10 L-Phenylalanyl-tRNA(Phe) + 7 L-Prolyl-tRNA(Pro) + 10 L-Seryl-tRNA(Ser) + 8 L-Threonyl-tRNA(Thr) + L-Tryptophanyl-tRNA(Trp) + 16 L-Valyl-tRNA(Val) + 5 L-Aspartyl-tRNA(Asp) + 15 L-Glutamyl-tRNA(Glu) -> 802 H+ + 802 Phosphate + 401 ADP + 401 GDP + 8 tRNA(Tyr) + 19 tRNA(Ala) + 19 tRNA(Arg) + 6 tRNA(Asn) + tRNA(Cys) + 5 tRNA(Gln) + 15 tRNA(Gly) + 5 tRNA(His) + 6 tRNA(Ile) + 17 tRNA(Leu) + 23 tRNA(Lys) + 4 tRNA(Met) + 10 tRNA(Phe) + 7 tRNA(Pro) + 10 tRNA(Ser) + 8 tRNA(Thr) + tRNA(Trp) + 16 tRNA(Val) + 5 tRNA(Asp) + 15 tRNA (Glu) + PAS_chr4_0208_peptide  (cytoplasm)

18044. r_PAS_chr4_0211_peptide_translation
   758 H2O + 379 ATP + 379 GTP + 3 L-Tyrosyl-tRNA(Tyr) + 8 L-Alanyl-tRNA(Ala) + 10 L-Arginyl-tRNA(Arg) + 4 L-Asparaginyl-tRNA(Asn) + 8 L-Glutaminyl-tRNA(Gln) + 7 Glycyl-tRNA(Gly) + 3 L-Histidyl-tRNA(His) + 15 L-Isoleucyl-tRNA(Ile) + 20 L-Leucyl-tRNA(Leu) + 20 L-Lysine-tRNA (Lys) + 2 L-Methionyl-tRNA (Met) + 9 L-Phenylalanyl-tRNA(Phe) + 12 L-Prolyl-tRNA(Pro) + 12 L-Seryl-tRNA(Ser) + 11 L-Threonyl-tRNA(Thr) + 19 L-Valyl-tRNA(Val) + 10 L-Aspartyl-tRNA(Asp) + 16 L-Glutamyl-tRNA(Glu) -> 758 H+ + 758 Phosphate + 379 ADP + 379 GDP + 3 tRNA(Tyr) + 8 tRNA(Ala) + 10 tRNA(Arg) + 4 tRNA(Asn) + 8 tRNA(Gln) + 7 tRNA(Gly) + 3 tRNA(His) + 15 tRNA(Ile) + 20 tRNA(Leu) + 20 tRNA(Lys) + 2 tRNA(Met) + 9 tRNA(Phe) + 12 tRNA(Pro) + 12 tRNA(Ser) + 11 tRNA(Thr) + 19 tRNA(Val) + 10 tRNA(Asp) + 16 tRNA (Glu) + PAS_chr4_0211_peptide  (cytoplasm)

18045. r_PAS_chr4_0231_peptide_translation
   3070 H2O + 1535 ATP + 1535 GTP + 14 L-Tyrosyl-tRNA(Tyr) + 53 L-Alanyl-tRNA(Ala) + 38 L-Arginyl-tRNA(Arg) + 28 L-Asparaginyl-tRNA(Asn) + 6 L-Cysteinyl-tRNA(Cys) + 43 L-Glutaminyl-tRNA(Gln) + 36 Glycyl-tRNA(Gly) + 15 L-Histidyl-tRNA(His) + 46 L-Isoleucyl-tRNA(Ile) + 82 L-Leucyl-tRNA(Leu) + 83 L-Lysine-tRNA (Lys) + 15 L-Methionyl-tRNA (Met) + 29 L-Phenylalanyl-tRNA(Phe) + 28 L-Prolyl-tRNA(Pro) + 51 L-Seryl-tRNA(Ser) + 36 L-Threonyl-tRNA(Thr) + 4 L-Tryptophanyl-tRNA(Trp) + 31 L-Valyl-tRNA(Val) + 55 L-Aspartyl-tRNA(Asp) + 74 L-Glutamyl-tRNA(Glu) -> 3070 H+ + 3070 Phosphate + 1535 ADP + 1535 GDP + 14 tRNA(Tyr) + 53 tRNA(Ala) + 38 tRNA(Arg) + 28 tRNA(Asn) + 6 tRNA(Cys) + 43 tRNA(Gln) + 36 tRNA(Gly) + 15 tRNA(His) + 46 tRNA(Ile) + 82 tRNA(Leu) + 83 tRNA(Lys) + 15 tRNA(Met) + 29 tRNA(Phe) + 28 tRNA(Pro) + 51 tRNA(Ser) + 36 tRNA(Thr) + 4 tRNA(Trp) + 31 tRNA(Val) + 55 tRNA(Asp) + 74 tRNA (Glu) + PAS_chr4_0231_peptide  (cytoplasm)

18046. r_PAS_chr4_0246_peptide_translation
   1134 H2O + 567 ATP + 567 GTP + 6 L-Tyrosyl-tRNA(Tyr) + 18 L-Alanyl-tRNA(Ala) + 21 L-Arginyl-tRNA(Arg) + 9 L-Asparaginyl-tRNA(Asn) + 8 L-Glutaminyl-tRNA(Gln) + 23 Glycyl-tRNA(Gly) + 9 L-Histidyl-tRNA(His) + 18 L-Isoleucyl-tRNA(Ile) + 26 L-Leucyl-tRNA(Leu) + 25 L-Lysine-tRNA (Lys) + 6 L-Methionyl-tRNA (Met) + 11 L-Phenylalanyl-tRNA(Phe) + 13 L-Prolyl-tRNA(Pro) + 9 L-Seryl-tRNA(Ser) + 13 L-Threonyl-tRNA(Thr) + L-Tryptophanyl-tRNA(Trp) + 26 L-Valyl-tRNA(Val) + 20 L-Aspartyl-tRNA(Asp) + 21 L-Glutamyl-tRNA(Glu) -> 1134 H+ + 1134 Phosphate + 567 ADP + 567 GDP + 6 tRNA(Tyr) + 18 tRNA(Ala) + 21 tRNA(Arg) + 9 tRNA(Asn) + 8 tRNA(Gln) + 23 tRNA(Gly) + 9 tRNA(His) + 18 tRNA(Ile) + 26 tRNA(Leu) + 25 tRNA(Lys) + 6 tRNA(Met) + 11 tRNA(Phe) + 13 tRNA(Pro) + 9 tRNA(Ser) + 13 tRNA(Thr) + tRNA(Trp) + 26 tRNA(Val) + 20 tRNA(Asp) + 21 tRNA (Glu) + PAS_chr4_0246_peptide  (cytoplasm)

18047. r_PAS_chr4_0258_peptide_translation
   1338 H2O + 669 ATP + 669 GTP + 7 L-Tyrosyl-tRNA(Tyr) + 16 L-Alanyl-tRNA(Ala) + 9 L-Arginyl-tRNA(Arg) + 17 L-Asparaginyl-tRNA(Asn) + 2 L-Cysteinyl-tRNA(Cys) + 10 L-Glutaminyl-tRNA(Gln) + 12 Glycyl-tRNA(Gly) + 14 L-Histidyl-tRNA(His) + 25 L-Isoleucyl-tRNA(Ile) + 38 L-Leucyl-tRNA(Leu) + 39 L-Lysine-tRNA (Lys) + 7 L-Methionyl-tRNA (Met) + 12 L-Phenylalanyl-tRNA(Phe) + 15 L-Prolyl-tRNA(Pro) + 30 L-Seryl-tRNA(Ser) + 22 L-Threonyl-tRNA(Thr) + 2 L-Tryptophanyl-tRNA(Trp) + 21 L-Valyl-tRNA(Val) + 15 L-Aspartyl-tRNA(Asp) + 21 L-Glutamyl-tRNA(Glu) -> 1338 H+ + 1338 Phosphate + 669 ADP + 669 GDP + 7 tRNA(Tyr) + 16 tRNA(Ala) + 9 tRNA(Arg) + 17 tRNA(Asn) + 2 tRNA(Cys) + 10 tRNA(Gln) + 12 tRNA(Gly) + 14 tRNA(His) + 25 tRNA(Ile) + 38 tRNA(Leu) + 39 tRNA(Lys) + 7 tRNA(Met) + 12 tRNA(Phe) + 15 tRNA(Pro) + 30 tRNA(Ser) + 22 tRNA(Thr) + 2 tRNA(Trp) + 21 tRNA(Val) + 15 tRNA(Asp) + 21 tRNA (Glu) + PAS_chr4_0258_peptide  (cytoplasm)